Porphyrin and chlorophyll metabolism in Fusobacterium nucleatum subsp. nucleatum ATCC 25586
Subsystem of KBase model GCF_000007325.1, a genome-scale metabolic model of Fusobacterium nucleatum subsp. nucleatum ATCC 25586. It holds 33 reactions and 22 genes.
The model file names no subsystems; reactions are grouped by the subsystem or pathway that their identifiers have in BiGG, VMH, KEGG or MetaCyc, so a group may be only a fragment of its pathway.

1. S-Adenosyl-L-methionine:precorrin-4 C20-methyltransferase (rxn02775_c0), EC 2.1.1.130
   S-Adenosyl-L-methionine + Precorrin 2 <-> S-Adenosyl-homocysteine + H+ + Precorrin 3A  (cytosol)
   Genes: FN0959
   KEGG R03948

2. cobalt-precorrin-4 methyltransferase (rxn04048_c0), EC 2.1.1.133
   S-Adenosyl-L-methionine + Cobalt-precorrin 4 <-> S-Adenosyl-homocysteine + H+ + Cobalt-precorrin 5  (cytosol)
   Genes: FN0957
   KEGG R05810

3. S-adenosyl-L-methionine:precorrin-4 C11 methyltransferase (rxn03514_c0), EC 2.1.1.133
   S-Adenosyl-L-methionine + Precorrin 4 <-> S-Adenosyl-homocysteine + H+ + Precorrin 5  (cytosol)
   Genes: FN0957
   KEGG R05181

4. S-Adenosyl-L-methionine:precorrin-3B C17-methyltransferase (rxn03513_c0), EC 2.1.1.131
   S-Adenosyl-L-methionine + Precorrin 3B <-> S-Adenosyl-homocysteine + 2 H+ + Precorrin 4  (cytosol)
   Genes: FN0951
   KEGG R05180

5. precorrin-3B C17-methyltransferase (rxn04047_c0), EC 2.1.1.131
   S-Adenosyl-L-methionine + Cobalt-precorrin 3 <-> S-Adenosyl-homocysteine + Cobalt-precorrin 4  (cytosol)
   Genes: FN0951
   KEGG R05809

6. ATP:cob(I)yrinic acid-a,c-diamide Cobeta-adenosyltransferase (rxn03535_c0), EC 2.5.1.17
   ATP + H+ + Cob(I)yrinate diamide <-> Triphosphate + Adenosyl cobyrinate diamide  (cytosol)
   Genes: FN1790
   KEGG R05220

7. ATP:cobinamide Cobeta-adenosyltransferase (rxn05029_c0), EC 2.5.1.17
   ATP + H+ + Cobinamide <-> Triphosphate + Adenosyl cobinamide  (cytosol)
   Genes: FN1790
   KEGG R07268

8. Adenosyl cobinamide kinase (rxn03536_c0), EC 2.7.1.156
   ATP + Adenosyl cobinamide <-> ADP + H+ + Adenosyl cobinamide phosphate  (cytosol)
   Genes: FN0913
   KEGG R05221

9. adenosylcobyric acid:(R)-1-aminopropan-2-yl phosphate ligase (rxn04384_c0), EC 6.3.1.10
   ATP + (R)-1-Aminopropan-2-yl phosphate + Adenosylcobyric acid <-> ADP + Phosphate + H+ + Adenosyl cobinamide phosphate  (cytosol)
   Genes: FN0975
   KEGG R06529

10. Adenosyl cobinamide phosphate guanyltransferase (rxn03537_c0), EC 2.7.7.62
   GTP + Adenosyl cobinamide phosphate <-> PPi + H+ + Adenosylcobinamide-GDP  (cytosol)
   Genes: FN0913
   KEGG R05222

11. Adenosylcobalamin 5'-phosphate synthase (rxn03538_c0), EC 2.7.8.26
   alpha-Ribazole + Adenosylcobinamide-GDP <-> H+ + GMP + Calomide  (cytosol)
   Genes: FN0912
   KEGG R05223

12. rxn04413 (rxn04413_c0), EC 2.7.1.156
   GTP + Adenosyl cobinamide <-> GDP + H+ + Adenosyl cobinamide phosphate  (cytosol)
   Genes: FN0913
   KEGG R06558

13. adenosylcobyric acid:(R)-1-aminopropan-2-ol ligase (ADP-forming) (rxn05054_c0), EC 6.3.1.10
   ATP + 1-Aminopropan-2-ol + Adenosylcobyric acid <-> ADP + Phosphate + H+ + Adenosyl cobinamide  (cytosol)
   Genes: FN0975
   KEGG R07302

14. adenosylcobyric acid synthase (glutamine-hydrolysing) (rxn03540_c0), EC 6.3.5.10
   4 H2O + 4 ATP + 4 L-Glutamine + Adenosyl cobyrinate diamide <-> 4 ADP + 4 Phosphate + 4 L-Glutamate + 4 H+ + Adenosylcobyric acid  (cytosol)
   Genes: FN0977 and FN2070
   KEGG R05225

15. L-Glutamate:tRNA(Glu) ligase (AMP-forming) (rxn06937_c0), EC 6.1.1.17, 6.1.1.24
   ATP + L-Glutamate + tRNA-Glu -> PPi + AMP + H+ + L-Glutamyl-tRNA-Glu  (cytosol)
   Genes: FN1340
   KEGG R05578

16. L-glutamate-semialdehyde: NADP+ oxidoreductase(L-glutamyl-tRNA(Glu)-forming) (rxn06591_c0), EC 1.2.1.70
   NADPH + H+ + L-Glutamyl-tRNA-Glu <-> NADP + L-Glutamate1-semialdehyde + tRNA-Glu  (cytosol)
   Genes: FN0646
   KEGG R04109

17. (S)-4-Amino-5-oxopentanoate 4,5-aminomutase (rxn01629_c0), EC 5.4.3.8
   5-Aminolevulinate <-> L-Glutamate1-semialdehyde  (cytosol)
   Genes: FN0540
   KEGG R02272

18. 5-aminolevulinate hydro-lyase (adding 5-aminolevulinate and cyclizing; porphobilinogen-forming) (rxn00029_c0), EC 4.2.1.24
   2 5-Aminolevulinate -> 2 H2O + H+ + Porphobilinogen  (cytosol)
   Genes: FN0460
   KEGG R00036

19. porphobilinogen:(4-[2-carboxyethyl]-3-[carboxymethyl]pyrrol-2-yl)methyltransferase (hydrolysing) (rxn00060_c0), EC 2.5.1.61, 4.3.1.8
   H2O + 4 Porphobilinogen -> 4 NH3 + Hydroxymethylbilane  (cytosol)
   Genes: FN0645
   KEGG R00084

20. Hydroxymethylbilane hydro-lyase(cyclizing) (rxn02264_c0), EC 4.2.1.75
   Hydroxymethylbilane <-> H2O + UroporphyrinogenIII  (cytosol)
   Genes: FN0644
   KEGG R03165

21. Uroporphyrinogen-III carboxy-lyase (rxn02288_c0), EC 4.1.1.37
   4 H+ + UroporphyrinogenIII -> 4 CO2 + CoproporphyrinogenIII  (cytosol)
   KEGG R03197

22. Coproporphyrinogen:oxygen oxidoreductase(decarboxylating) (rxn02303_c0), EC 1.3.3.3
   O2 + 2 H+ + CoproporphyrinogenIII <-> 2 H2O + 2 CO2 + ProtoporphyrinogenIX  (cytosol)
   Genes: FN0560
   KEGG R03220

23. Protoporphyrinogen-IX:oxygen oxidoreductase (rxn02304_c0), EC 1.3.3.4
   3 O2 + 2 ProtoporphyrinogenIX -> 6 H2O + 2 Protoporphyrin  (cytosol)
   KEGG R03222

24. protoheme ferro-lyase (protoporphyrin-forming) (rxn00224_c0), EC 4.99.1.1
   Protoporphyrin + Fe2+ -> Heme + 2 H+  (cytosol)
   KEGG R00310

25. L-threonine-O-3-phosphate carboxy-lyase (rxn04385_c0), EC 4.1.1.81
   H+ + L-Threonine phosphate -> CO2 + (R)-1-Aminopropan-2-yl phosphate  (cytosol)
   Genes: FN0973
   KEGG R06530

26. precorrin-8X methylmutase (rxn04052_c0), EC 5.4.1.2, 5.4.99.60
   2 H+ + Cobalt-precorrin 8 <-> Cobyrinate  (cytosol)
   Genes: FN0970
   KEGG R05814

27. Nicotinate-nucleotide:dimethylbenzimidazole phospho-D-ribosyltransferase (rxn02897_c0), EC 2.4.2.21
   Nicotinate ribonucleotide + Dimethylbenzimidazole <-> H+ + Niacin + alpha-Ribazole 5'-phosphate  (cytosol)
   Genes: FN0910
   KEGG R04148

28. alpha-ribazole 5-phosphate phosphatase (rxn03150_c0), EC 3.1.3.73
   H2O + alpha-Ribazole 5'-phosphate -> Phosphate + alpha-Ribazole  (cytosol)
   Genes: FN0911
   KEGG R04594

29. S-Adenosyl-L-methionine:uroporphyrin-III C-methyltransferase (rxn02056_c0), EC 4.99.1.4
   2 H+ + Siroheme <-> Sirohydrochlorin + Fe2+  (cytosol)
   Genes: FN1263
   KEGG R02864

30. sirohydrochlorin cobalt-lyase (rxn04045_c0), EC 4.99.1.3
   Co2+ + Sirohydrochlorin <-> 2 H+ + Cobalt-precorrin 2  (cytosol)
   Genes: FN1263
   KEGG R05807

31. Fe(II):oxygen oxidoreductase (rxn00056_c0), EC 1.16.3.1
   O2 + 4 H+ + 4 Fe2+ <-> 2 H2O + 4 fe3  (cytosol)
   Genes: FN1079
   KEGG R00078

32. Precorrin 8X 11,12-methylmutase (rxn03512_c0), EC 5.4.1.2, 5.4.99.61
   3 H+ + Precorrin 8 <-> Hydrogenobyrinate  (cytosol)
   Genes: FN0970
   KEGG R05177

33. S-Adenosyl-L-methionine:uroporphyrin-III C-methyltransferase (rxn02774_c0), EC 1.3.1.76
   NAD + Precorrin 2 -> NADH + 2 H+ + Sirohydrochlorin  (cytosol)
   KEGG R03947